One subsystem of MEint10152_SEED_model (celawson87/reverseEcology), a genome-scale metabolic model of an organism or community that the file does not name: 4 reactions and 2 genes.
The model file names no subsystems; reactions are grouped by the subsystem or pathway that their identifiers have in BiGG, VMH, KEGG or MetaCyc, so a group may be only a fragment of its pathway.

- NADP + 5-10-Methylenetetrahydrofolate <=> 5-10-Methenyltetrahydrofolate + NADPH in the cytosol_0. 5,10-methylenetetrahydrofolate:NADP+ oxidoreductase (EC 1.5.1.5), encoded by MEint10152_CDS_520 and MEint10152_CDS_520.
- H2O + 5-10-Methenyltetrahydrofolate <=> 10-Formyltetrahydrofolate + H+ in the cytosol_0. 5,10-Methenyltetrahydrofolate 5-hydrolase(decyclizing) (EC 3.5.4.9), encoded by MEint10152_CDS_520 and MEint10152_CDS_520.
- NADP + Tetrahydrofolate <=> H+ + Dihydrofolate + NADPH in the cytosol_0. 5,6,7,8-Tetrahydrofolate:NADP+ oxidoreductase (EC 1.5.1.3), encoded by MEint10152_CDS_1366.
- NADP + Dihydrofolate <=> H+ + Folate + NADPH in the cytosol_0. Dihydrofolate:NADP+ oxidoreductase (EC 1.5.1.3), encoded by MEint10152_CDS_1366.

Subsystem: One carbon pool by folate